One subsystem of AGORA2 Acinetobacter baumannii WC A 694, a genome-scale metabolic model of Acinetobacter baumannii WC A 694, version 2.01: 12 reactions and 23 genes.

1. Acetyl-CoA:acetoacetyl-CoA transferase, reversible, EC 2.8.3.8
   Acetoacetyl-CoA + Acetate <=> Acetoacetate + Acetyl-CoA  (cytosol)
   Genes: ACINWCA694_RS08925 and unknown gene

2. acetoin dehydrogenase complex, EC 2.3.1.190
   (R)-Acetoin + Coenzyme A + Nicotinamide adenine dinucleotide <=> Acetaldehyde + Acetyl-CoA + proton + Nicotinamide adenine dinucleotide - reduced  (cytosol)
   Genes: ACINWCA694_RS09085 and ACINWCA694_RS09095 and ACINWCA694_RS09090 and ACINWCA694_RS09080

3. Acetyl-CoA:butyrate-CoA transferase, reversible, EC 2.8.3.8
   Acetate + Butanoyl-CoA <=> Acetyl-CoA + Butyrate  (cytosol)
   Genes: unknown gene and ACINWCA694_RS08925

4. acyl-CoA dehydrogenase (hexanoyl-CoA), EC 1.3.8.1
   proton + trans-Hex-2-enoyl-CoA + Nicotinamide adenine dinucleotide - reduced <=> Hexanoyl-CoA (n-C6:0CoA) + Nicotinamide adenine dinucleotide  (cytosol)
   Genes: ACINWCA694_RS14685 or ACINWCA694_RS14425 or ACINWCA694_RS10705 or ACINWCA694_RS19830 or ACINWCA694_RS10525

5. R R butanediol dehydrogenase, EC 1.1.1.4
   R R 2 3 Butanediol + Nicotinamide adenine dinucleotide <=> (R)-Acetoin + proton + Nicotinamide adenine dinucleotide - reduced  (cytosol)
   Genes: ACINWCA694_RS09070

6. Hydroxymethylglutaryl-CoA lyase, EC 4.1.3.4
   Hydroxymethylglutaryl-CoA => Acetoacetate + Acetyl-CoA  (cytosol)
   Genes: ACINWCA694_RS18960

7. malate decarboxylating oxidoreductase (decarboxylating), EC 1.1.1.83
   D-Malate + Nicotinamide adenine dinucleotide => Carbon dioxide + Nicotinamide adenine dinucleotide - reduced + Pyruvate  (cytosol)
   Genes: ACINWCA694_RS09710 and ACINWCA694_RS09710

8. acetoacetyl-CoA reductase reversible
   Acetoacetyl-CoA + proton + Nicotinamide adenine dinucleotide phosphate - reduced => (S)-3-hydroxybutanoyl-CoA(4-) + Nicotinamide adenine dinucleotide phosphate  (cytosol)
   Genes: ACINWCA694_RS19030

9. (S)-3-Hydroxybutanoyl-coa[c] 3-epimerase, EC 5.1.2.3
   (S)-3-hydroxybutanoyl-CoA(4-) <=> (R)-3-hydroxybutanoyl-CoA(4-)  (cytosol)
   Genes: ACINWCA694_RS22520 or ACINWCA694_RS06150

10. (S,S)-Butane-2,3-diol:NAD+ oxidoreductase, EC 1.1.1.76
   (S,S)-2,3-Butanediol + Nicotinamide adenine dinucleotide <=> (S)-Acetoin + proton + Nicotinamide adenine dinucleotide - reduced  (cytosol)
   Genes: ACINWCA694_RS09070 or ACINWCA694_RS09075

11. acyl-CoA dehydrogenase (butanoyl-CoA), EC 1.3.8.1
   crotonoyl-CoA(4-) + proton + Nicotinamide adenine dinucleotide - reduced <=> Butanoyl-CoA + Nicotinamide adenine dinucleotide  (cytosol)
   Genes: (ACINWCA694_RS10525 or ACINWCA694_RS14685 or ACINWCA694_RS14425 or ACINWCA694_RS19830 or ACINWCA694_RS10705) or (ACINWCA694_RS19065 or ACINWCA694_RS15580 or ACINWCA694_RS19240 or ACINWCA694_RS19015 or ACINWCA694_RS13790)

12. acyl-CoA dehydrogenase (butanoyl-CoA)
   Butanoyl-CoA + Flavin adenine dinucleotide oxidized => crotonoyl-CoA(4-) + Flavin adenine dinucleotide reduced  (cytosol)
   Genes: ACINWCA694_RS18940

Genes: ACINWCA694_RS22520, ACINWCA694_RS06150, ACINWCA694_RS08925, ACINWCA694_RS10525, ACINWCA694_RS14685, ACINWCA694_RS14425, ACINWCA694_RS19830, ACINWCA694_RS10705, ACINWCA694_RS19065, ACINWCA694_RS15580, ACINWCA694_RS19240, ACINWCA694_RS19015, ACINWCA694_RS13790, ACINWCA694_RS18940, ACINWCA694_RS09085, ACINWCA694_RS09095, ACINWCA694_RS09090, ACINWCA694_RS09080, ACINWCA694_RS09070, ACINWCA694_RS18960, ACINWCA694_RS09710, ACINWCA694_RS19030, ACINWCA694_RS09075

Subsystem: Butanoate metabolism